Transport in an organism or community that the file does not name
Subsystem of Desulfovibrio_8 (cgj-tang/MAMBO_MCMC_run), a genome-scale metabolic model of an organism or community that the file does not name. It holds 125 reactions and 112 genes.
The model file names no subsystems; reactions are grouped by the subsystem or pathway that their identifiers have in BiGG, VMH, KEGG or MetaCyc, so a group may be only a fragment of its pathway.

- H2O [cytosol_0] + ATP [cytosol_0] + met-L-ala-L [extracellular_0] -> ADP [cytosol_0] + Phosphate [cytosol_0] + H+ [cytosol_0] + met-L-ala-L [cytosol_0]. Dipeptide transport via ABC system (met-ala) (EC 3.A.1.5.-), encoded by ((kb|g.3574.peg.1532) or (kb|g.3574.peg.799)) or (kb|g.3574.peg.3347) or (kb|g.3574.peg.1990).
- H2O [cytosol_0] + ATP [cytosol_0] + L-Valine [extracellular_0] -> ADP [cytosol_0] + Phosphate [cytosol_0] + H+ [cytosol_0] + L-Valine [cytosol_0]. L-Valine-ABC transport (EC 3.6.3.22), encoded by ((kb|g.3574.peg.148) or (kb|g.3574.peg.2620) or (kb|g.3574.peg.2109) or (kb|g.3574.peg.969)) or ((kb|g.3574.peg.416) or (kb|g.3574.peg.2308) or (kb|g.3574.peg.2885) or (kb|g.3574.peg.38)) or ((kb|g.3574.peg.770) or (kb|g.3574.peg.2297) or (kb|g.3574.peg.967) or (kb|g.3574.peg.2359)) or ((kb|g.3574.peg.2964) or (kb|g.3574.peg.2517) or (kb|g.3574.peg.283) or (kb|g.3574.peg.805)) or ((kb|g.3574.peg.768) or (kb|g.3574.peg.2425) or (kb|g.3574.peg.158) or (kb|g.3574.peg.2489)).
- H2O [cytosol_0] + ATP [cytosol_0] + Ala-Leu [extracellular_0] -> ADP [cytosol_0] + Phosphate [cytosol_0] + H+ [cytosol_0] + Ala-Leu [cytosol_0]. Dipeptide transport via ABC system (ala-leu) (EC 3.6.3.23, 3.A.1.5.-), encoded by ((kb|g.3574.peg.1532) or (kb|g.3574.peg.799)) or (kb|g.3574.peg.3347) or (kb|g.3574.peg.1990).
- H2O [cytosol_0] + ATP [cytosol_0] + Gly-Cys [extracellular_0] -> ADP [cytosol_0] + Phosphate [cytosol_0] + Gly-Cys [cytosol_0]. Gly-Cys ABC transporters (EC 3.A.1.5.-), encoded by ((kb|g.3574.peg.1532) or (kb|g.3574.peg.799)) or (kb|g.3574.peg.3347) or (kb|g.3574.peg.1990).
- H2O [cytosol_0] + ATP [cytosol_0] + Vitamin B12 [extracellular_0] -> ADP [cytosol_0] + Phosphate [cytosol_0] + H+ [cytosol_0] + Vitamin B12 [cytosol_0]. Vitamin ABC transport, encoded by (kb|g.3574.peg.87) and (kb|g.3574.peg.927) and (kb|g.3574.peg.201).
- Phosphoenolpyruvate [cytosol_0] + CELB [extracellular_0] <-> Pyruvate [cytosol_0] + cellobiose 6-phoshate [cytosol_0]. cellobiose transport via PEP:Pyr PTS, encoded by unknown gene and (kb|g.3574.peg.1509).
- Phosphoenolpyruvate [cytosol_0] + Dulcose [extracellular_0] <-> Pyruvate [cytosol_0] + Galactitol 1-phosphate [cytosol_0]. Galactitol transport via PEP:Pyr PTS, encoded by unknown genes and (kb|g.3574.peg.2065) and unknown genes.
- D-Glucose [extracellular_0] + Phosphoenolpyruvate [cytosol_0] <-> Pyruvate [cytosol_0] + D-glucose-6-phosphate [cytosol_0]. Glucose-phosphotransferase (PTS) system, encoded by unknown genes and (kb|g.3574.peg.2065) and unknown gene.
- Phosphoenolpyruvate [cytosol_0] + D-Fructose [extracellular_0] <-> Pyruvate [cytosol_0] + D-fructose-1-phosphate [cytosol_0]. D-fructose transport via PEP:Pyr PTS, encoded by unknown gene and (kb|g.3574.peg.2065) and unknown genes.
- Phosphoenolpyruvate [cytosol_0] + Salicin [extracellular_0] <-> Pyruvate [cytosol_0] + Salicin-6P [cytosol_0]. salicin transport via PEP:Pyr PTS, encoded by unknown genes and (kb|g.3574.peg.2065) and unknown genes.
- Phosphoenolpyruvate [cytosol_0] + D-Mannitol [extracellular_0] <-> Pyruvate [cytosol_0] + D-mannitol-1-phosphate [cytosol_0]. mannitol transport via PEP:Pyr PTS, encoded by unknown genes and (kb|g.3574.peg.2065) and unknown genes.
- Phosphoenolpyruvate [cytosol_0] + Sorbitol [extracellular_0] <-> Pyruvate [cytosol_0] + Sorbitol 6-phosphate [cytosol_0]. D-sorbitol transport via PEP:Pyr PTS, encoded by unknown gene and (kb|g.3574.peg.2065) and unknown genes.
- Phosphoenolpyruvate [cytosol_0] + GLUM [extracellular_0] <-> Pyruvate [cytosol_0] + D-Glucosamine phosphate [cytosol_0]. D-glucosamine transport via PEP:Pyr PTS, encoded by unknown gene and (kb|g.3574.peg.2065).
- Phosphoenolpyruvate [cytosol_0] + N-Acetyl-D-glucosamine [extracellular_0] <-> Pyruvate [cytosol_0] + N-Acetyl-D-glucosamine 6-phosphate [cytosol_0]. N-Acetyl-D-glucosamine transport via PEP:Pyr PTS, encoded by unknown genes and (kb|g.3574.peg.2065) and unknown gene.
- Phosphoenolpyruvate [cytosol_0] + TRHL [extracellular_0] <-> Pyruvate [cytosol_0] + Trehalose 6-phosphate [cytosol_0]. trehalose transport via PEP:Pyr PTS, encoded by unknown genes and (kb|g.3574.peg.2065) and unknown gene.
- Phosphoenolpyruvate [cytosol_0] + D-Mannose [extracellular_0] <-> Pyruvate [cytosol_0] + D-mannose-6-phosphate [cytosol_0]. D-mannose transport via PEP:Pyr PTS, encoded by unknown gene and (kb|g.3574.peg.2461) and unknown gene and (kb|g.3574.peg.2065) and unknown gene.
- Phosphoenolpyruvate [cytosol_0] + Sucrose [extracellular_0] <-> Pyruvate [cytosol_0] + 6-Phosphosucrose [cytosol_0]. sucrose transport via PEP:Pyr PTS, encoded by unknown gene and (kb|g.3574.peg.2065) and unknown genes.
- Phosphoenolpyruvate [cytosol_0] + Maltose [extracellular_0] <-> Pyruvate [cytosol_0] + maltose-6-phosphate [cytosol_0]. maltose transport via PEP:Pyr PTS, encoded by unknown gene and (kb|g.3574.peg.2065) and unknown genes.
- Phosphoenolpyruvate [cytosol_0] + Ursin [extracellular_0] <-> Pyruvate [cytosol_0] + Arbutin-6P [cytosol_0]. arbutin transport via PEP:Pyr PTS, encoded by unknown genes and (kb|g.3574.peg.2065) and unknown genes.
- H2O [cytosol_0] + ATP [cytosol_0] + Phosphate [extracellular_0] <-> ADP [cytosol_0] + 2 Phosphate [cytosol_0] + H+ [cytosol_0]. Orthophosphate-ABC transport (EC 3.6.3.27, 3.A.1.7.-, 7.3.2.1), encoded by ((kb|g.3574.peg.1182) or (kb|g.3574.peg.3462)) and ((kb|g.3574.peg.1457) or (kb|g.3574.peg.1544)) and ((kb|g.3574.peg.1765) or (kb|g.3574.peg.1808)) and ((kb|g.3574.peg.1652) or (kb|g.3574.peg.1575)).
- H2O [cytosol_0] + ATP [cytosol_0] + Gly-Tyr [extracellular_0] -> ADP [cytosol_0] + Phosphate [cytosol_0] + Gly-Tyr [cytosol_0]. Gly-Try ABC transporters (EC 3.A.1.5.-), encoded by ((kb|g.3574.peg.1532) or (kb|g.3574.peg.799)) or (kb|g.3574.peg.3347) or (kb|g.3574.peg.1990).
- NADH [cytosol_0] + 4.5 H+ [cytosol_0] + Ubiquinone-8 [cytosol_0] <-> NAD [cytosol_0] + 3.5 H+ [extracellular_0] + Ubiquinol-8 [cytosol_0]. NADH dehydrogenase (ubiquinone-8 & 3.5 protons) (EC 1.6.5.3), encoded by (kb|g.3574.peg.657) and ((kb|g.3574.peg.209) or (kb|g.3574.peg.781)) and (kb|g.3574.peg.486) and (kb|g.3574.peg.572) and unknown gene and (kb|g.3574.peg.562) and (kb|g.3574.peg.769) and (kb|g.3574.peg.419) and unknown gene and (kb|g.3574.peg.426) and unknown gene and (kb|g.3574.peg.829) and (kb|g.3574.peg.911) and (kb|g.3574.peg.710).
- L-Lysine [cytosol_0] + H+ [extracellular_0] <-> L-Lysine [extracellular_0] + H+ [cytosol_0]. LYSt3r, encoded by kb|g.3574.peg.1911.
- H+ [extracellular_0] + Fumarate [extracellular_0] <-> H+ [cytosol_0] + Fumarate [cytosol_0]. fumarate transport in/out via proton symport (EC 2.A.56.-.-), encoded by (kb|g.3574.peg.278) or (kb|g.3574.peg.1464) or (kb|g.3574.peg.1456).
- H2O [cytosol_0] + ATP [cytosol_0] + Glycerol-3-phosphate [extracellular_0] -> ADP [cytosol_0] + Phosphate [cytosol_0] + H+ [cytosol_0] + Glycerol-3-phosphate [cytosol_0]. sn-Glycerol ABC transport (EC 3.6.3.20, 7.6.2.j), encoded by (kb|g.3574.peg.3282) or (kb|g.3574.peg.3227) or (kb|g.3574.peg.3130).
- H+ [extracellular_0] + K+ [cytosol_0] <-> H+ [cytosol_0] + K+ [extracellular_0]. potassium transport out via proton antiport (EC 2.A.37.-.-), encoded by (kb|g.3574.peg.5) or ((kb|g.3574.peg.918) or (kb|g.3574.peg.512)).
- Formate [cytosol_0] + 3 H+ [cytosol_0] + Ubiquinone-8 [cytosol_0] -> CO2 [cytosol_0] + 2 H+ [extracellular_0] + Ubiquinol-8 [cytosol_0]. formate dehydrogenase (quinone-8: 2 protons) (EC 1.2.2.1), encoded by unknown genes and ((kb|g.3574.peg.3003) or (kb|g.3574.peg.3124) or (kb|g.3574.peg.1764) or (kb|g.3574.peg.800)) and ((kb|g.3574.peg.3463) or (kb|g.3574.peg.3235) or (kb|g.3574.peg.930)) and unknown genes.
- H2O [cytosol_0] + ATP [cytosol_0] + Cys-Gly [extracellular_0] -> ADP [cytosol_0] + Phosphate [cytosol_0] + H+ [cytosol_0] + Cys-Gly [cytosol_0]. Dipeptide transport via ABC system (cgly) (EC 3.6.3.23, 3.A.1.5.-), encoded by ((kb|g.3574.peg.1532) or (kb|g.3574.peg.799)) or (kb|g.3574.peg.3347) or (kb|g.3574.peg.1990).
- H2O [cytosol_0] + ATP [cytosol_0] + ala-L-glu-L [extracellular_0] -> ADP [cytosol_0] + Phosphate [cytosol_0] + H+ [cytosol_0] + ala-L-glu-L [cytosol_0]. Dipeptide transport via ABC system (ala-glu) (EC 3.A.1.5.-), encoded by ((kb|g.3574.peg.1532) or (kb|g.3574.peg.799)) or (kb|g.3574.peg.3347) or (kb|g.3574.peg.1990).
- H2O [cytosol_0] + ATP [cytosol_0] + Butyro-betaine [extracellular_0] -> ADP [cytosol_0] + Phosphate [cytosol_0] + H+ [cytosol_0] + Butyro-betaine [cytosol_0]. Butyro-betaine ABC transport, encoded by unknown gene and (kb|g.3574.peg.110) and (kb|g.3574.peg.981).
- H2O [cytosol_0] + ATP [cytosol_0] + gly-asp-L [extracellular_0] -> ADP [cytosol_0] + Phosphate [cytosol_0] + H+ [cytosol_0] + gly-asp-L [cytosol_0]. Dipeptide transport via ABC system (gly-asp) (EC 3.6.3.23), encoded by ((kb|g.3574.peg.1532) or (kb|g.3574.peg.799)) or (kb|g.3574.peg.3347) or (kb|g.3574.peg.1990).
- 0.5 O2 [cytosol_0] + 2.5 H+ [cytosol_0] + Ubiquinol-8 [cytosol_0] -> H2O [cytosol_0] + 2.5 H+ [extracellular_0] + Ubiquinone-8 [cytosol_0]. cytochrome oxidase bo3 (ubiquinol-8: 2.5 protons), encoded by (kb|g.3574.peg.1718) and (kb|g.3574.peg.1818).
- 0.5 O2 [cytosol_0] + 6 H+ [cytosol_0] + 2 Cytochrome c2+ [cytosol_0] <-> H2O [cytosol_0] + 4 H+ [extracellular_0] + 2 Cytochrome c3+ [cytosol_0]. cytochrome-c oxidase (H+/e- = 2) (EC 1.9.3.1), encoded by unknown gene and (kb|g.3574.peg.2979) and (kb|g.3574.peg.2720) and (kb|g.3574.peg.2900).
- H2O [cytosol_0] + ATP [cytosol_0] + Ala-His [extracellular_0] -> ADP [cytosol_0] + Phosphate [cytosol_0] + H+ [cytosol_0] + Ala-His [cytosol_0]. Dipeptide transport via ABC system (ala-his) (EC 3.6.3.23, 3.A.1.5.-), encoded by ((kb|g.3574.peg.1532) or (kb|g.3574.peg.799)) or (kb|g.3574.peg.3347) or (kb|g.3574.peg.1990).
- H2O [cytosol_0] + ATP [cytosol_0] + Gly-Leu [extracellular_0] -> ADP [cytosol_0] + Phosphate [cytosol_0] + Gly-Leu [cytosol_0]. Gly-Leu ABC transporters (EC 3.A.1.5.-), encoded by ((kb|g.3574.peg.1532) or (kb|g.3574.peg.799)) or (kb|g.3574.peg.3347) or (kb|g.3574.peg.1990).
- H2O [cytosol_0] + ATP [cytosol_0] + L-Aspartate [extracellular_0] <-> ADP [cytosol_0] + Phosphate [cytosol_0] + L-Aspartate [cytosol_0] + H+ [cytosol_0]. L-Aspartate-ABC transport (EC 3.6.3.21), encoded by unknown gene and (kb|g.3574.peg.2290) and unknown genes.
- H2O [cytosol_0] + ATP [cytosol_0] + ala-L-asp-L [extracellular_0] <-> ADP [cytosol_0] + Phosphate [cytosol_0] + H+ [cytosol_0] + ala-L-asp-L [cytosol_0]. Dipeptide transport via ABC system (ala-asp) (EC 3.6.3.23, 3.A.1.5.-), encoded by ((kb|g.3574.peg.1532) or (kb|g.3574.peg.799)) or (kb|g.3574.peg.3347) or (kb|g.3574.peg.1990).
- H2O [cytosol_0] + ATP [cytosol_0] + L-Proline [extracellular_0] -> ADP [cytosol_0] + Phosphate [cytosol_0] + H+ [cytosol_0] + L-Proline [cytosol_0]. L-Proline-ABC transport (EC 3.6.3.22), encoded by kb|g.3574.peg.281.
- Phosphate [cytosol_0] + H+ [cytosol_0] -> Phosphate [extracellular_0] + H+ [extracellular_0]. PIt6 (EC 2.A.20.-.-), encoded by kb|g.3574.peg.2514.
- H2O [cytosol_0] + ATP [cytosol_0] + Ala-Gln [extracellular_0] -> ADP [cytosol_0] + Phosphate [cytosol_0] + H+ [cytosol_0] + Ala-Gln [cytosol_0]. Dipeptide transport via ABC system (ala-gln) (EC 3.6.3.23, 3.A.1.5.-), encoded by ((kb|g.3574.peg.1532) or (kb|g.3574.peg.799)) or (kb|g.3574.peg.3347) or (kb|g.3574.peg.1990).
- H2O [cytosol_0] + ATP [cytosol_0] + L-Isoleucine [extracellular_0] -> ADP [cytosol_0] + Phosphate [cytosol_0] + H+ [cytosol_0] + L-Isoleucine [cytosol_0]. L-Isoleucine-ABC transport (EC 3.6.3.22), encoded by ((kb|g.3574.peg.148) or (kb|g.3574.peg.2620) or (kb|g.3574.peg.2109) or (kb|g.3574.peg.969)) or ((kb|g.3574.peg.416) or (kb|g.3574.peg.2308) or (kb|g.3574.peg.2885) or (kb|g.3574.peg.38)) or ((kb|g.3574.peg.770) or (kb|g.3574.peg.2297) or (kb|g.3574.peg.967) or (kb|g.3574.peg.2359)) or ((kb|g.3574.peg.768) or (kb|g.3574.peg.2425) or (kb|g.3574.peg.158) or (kb|g.3574.peg.2489)) or ((kb|g.3574.peg.2964) or (kb|g.3574.peg.2517) or (kb|g.3574.peg.283) or (kb|g.3574.peg.805)).
- NH3 [extracellular_0] <-> NH3 [cytosol_0]. Ammonia transport via diffusion, encoded by (kb|g.3574.peg.2329) or (kb|g.3574.peg.3169).
- H+ [extracellular_0] + ocdca [extracellular_0] <-> H+ [cytosol_0] + ocdca [cytosol_0]. Octadecanoate transport via proton symport, encoded by (kb|g.3574.peg.2475) or (kb|g.3574.peg.1523).
- H2O [cytosol_0] + ATP [cytosol_0] + L-Glutamine [extracellular_0] -> ADP [cytosol_0] + Phosphate [cytosol_0] + L-Glutamine [cytosol_0] + H+ [cytosol_0]. L-Glutamine-ABC transport (EC 3.6.3.21, 7.4.2.1), encoded by unknown genes and (kb|g.3574.peg.2845).
- H2O [cytosol_0] + ATP [cytosol_0] + BET [extracellular_0] -> ADP [cytosol_0] + Phosphate [cytosol_0] + H+ [cytosol_0] + BET [cytosol_0]. Betaine-ABC transport (EC 3.A.1.12.-), encoded by (unknown gene and (kb|g.3574.peg.110) and (kb|g.3574.peg.981)) or (kb|g.3574.peg.110) or (kb|g.3574.peg.281).
- H2O [cytosol_0] + ATP [cytosol_0] + L-Leucine [extracellular_0] -> ADP [cytosol_0] + Phosphate [cytosol_0] + H+ [cytosol_0] + L-Leucine [cytosol_0]. L-Leucine-ABC transport (EC 3.6.3.22), encoded by ((kb|g.3574.peg.148) or (kb|g.3574.peg.2620) or (kb|g.3574.peg.2109) or (kb|g.3574.peg.969)) or ((kb|g.3574.peg.416) or (kb|g.3574.peg.2308) or (kb|g.3574.peg.2885) or (kb|g.3574.peg.38)) or ((kb|g.3574.peg.770) or (kb|g.3574.peg.2297) or (kb|g.3574.peg.967) or (kb|g.3574.peg.2359)) or ((kb|g.3574.peg.768) or (kb|g.3574.peg.2425) or (kb|g.3574.peg.158) or (kb|g.3574.peg.2489)) or ((kb|g.3574.peg.2964) or (kb|g.3574.peg.2517) or (kb|g.3574.peg.283) or (kb|g.3574.peg.805)).
- Succinate [extracellular_0] + H+ [extracellular_0] <-> Succinate [cytosol_0] + H+ [cytosol_0]. succinate transporter in/out via proton symport (EC 2.A.56.-.-), encoded by (kb|g.3574.peg.278) or (kb|g.3574.peg.1464) or (kb|g.3574.peg.1456).
- H2O [cytosol_0] + ATP [cytosol_0] + K+ [extracellular_0] <-> ADP [cytosol_0] + Phosphate [cytosol_0] + H+ [cytosol_0] + K+ [cytosol_0]. Potassium ABC transporter (EC 3.6.3.10, 3.6.3.12, 7.2.2.d), encoded by (kb|g.3574.peg.1130) or (kb|g.3574.peg.1885) or (kb|g.3574.peg.1747).
- H2O [cytosol_0] + ATP [cytosol_0] + Fe2+ [extracellular_0] -> ADP [cytosol_0] + Phosphate [cytosol_0] + H+ [cytosol_0] + Fe2+ [cytosol_0]. iron (II) transport via ABC system, encoded by kb|g.3574.peg.121.
- Cl- [extracellular_0] <-> Cl- [cytosol_0]. chlorideion transport out via diffusion, encoded by kb|g.3574.peg.37.
- H2O [cytosol_0] + ATP [cytosol_0] + BIOT [extracellular_0] -> ADP [cytosol_0] + Phosphate [cytosol_0] + H+ [cytosol_0] + BIOT [cytosol_0]. Biotin ABC transporter, encoded by kb|g.3574.peg.487.
- H2O [cytosol_0] + ATP [cytosol_0] + gly-glu-L [extracellular_0] -> ADP [cytosol_0] + Phosphate [cytosol_0] + H+ [cytosol_0] + gly-glu-L [cytosol_0]. Dipeptide transport via ABC system (gly-glu), encoded by ((kb|g.3574.peg.1532) or (kb|g.3574.peg.799)) or (kb|g.3574.peg.3347) or (kb|g.3574.peg.1990).
- Mn2+ [extracellular_0] + H+ [extracellular_0] -> Mn2+ [cytosol_0] + H+ [cytosol_0]. manganese transport in via proton symport (EC 2.A.55.-.-), encoded by kb|g.3574.peg.2498.
- H2O [cytosol_0] + ATP [cytosol_0] + Zn2+ [extracellular_0] -> ADP [cytosol_0] + Phosphate [cytosol_0] + Zn2+ [cytosol_0] + H+ [cytosol_0]. Zinc-ABC transport (EC 3.A.1.15.-, 7.2.2.s), encoded by (kb|g.3574.peg.626) and (kb|g.3574.peg.975) and (kb|g.3574.peg.133).
- PPi [cytosol_0] + H+ [cytosol_0] -> PPi [extracellular_0] + H+ [extracellular_0]. phosphate ABC transporter permease protein, encoded by kb|g.3574.peg.2514.
- H2O [cytosol_0] + ATP [cytosol_0] + crotonobetaine [extracellular_0] -> ADP [cytosol_0] + Phosphate [cytosol_0] + H+ [cytosol_0] + crotonobetaine [cytosol_0]. Crotono-betaine ABC transport, encoded by unknown gene and (kb|g.3574.peg.110) and (kb|g.3574.peg.981).
- K+ [extracellular_0] <-> K+ [cytosol_0]. Potassium uptake (EC 1.A.1.-.-), encoded by kb|g.3574.peg.1296.
- H2O [cytosol_0] + ATP [cytosol_0] + Gly-Gln [extracellular_0] -> ADP [cytosol_0] + Phosphate [cytosol_0] + H+ [cytosol_0] + Gly-Gln [cytosol_0]. Dipeptide transport via ABC system (gly-gln) (EC 3.6.3.23, 3.A.1.5.-), encoded by ((kb|g.3574.peg.1532) or (kb|g.3574.peg.799)) or (kb|g.3574.peg.3347) or (kb|g.3574.peg.1990).
- H2O [cytosol_0] + ATP [cytosol_0] + gly-asn-L [extracellular_0] -> ADP [cytosol_0] + Phosphate [cytosol_0] + H+ [cytosol_0] + gly-asn-L [cytosol_0]. Dipeptide transport via ABC system (gly-asn) (EC 3.A.1.5.-), encoded by ((kb|g.3574.peg.1532) or (kb|g.3574.peg.799)) or (kb|g.3574.peg.3347) or (kb|g.3574.peg.1990).
- H2O [cytosol_0] + ATP [cytosol_0] + Cd2+ [cytosol_0] -> ADP [cytosol_0] + Phosphate [cytosol_0] + H+ [cytosol_0] + Cd2+ [extracellular_0]. cadmium transport out via ABC system (EC 3.6.3.3, 3.6.3.46, 3.A.3.-.-), encoded by (kb|g.3574.peg.2107) or (kb|g.3574.peg.603) or (kb|g.3574.peg.1504) or (kb|g.3574.peg.1384).
- H2O [cytosol_0] + ATP [cytosol_0] + ARSENOBETAINE [extracellular_0] -> ADP [cytosol_0] + Phosphate [cytosol_0] + H+ [cytosol_0] + ARSENOBETAINE [cytosol_0]. arsenobetaine transport in via ABC system, encoded by unknown gene and (kb|g.3574.peg.110) and (kb|g.3574.peg.981).
- H2O [cytosol_0] + ATP [cytosol_0] + Hg2+ [cytosol_0] -> ADP [cytosol_0] + Phosphate [cytosol_0] + H+ [cytosol_0] + Hg2+ [extracellular_0]. Mercury (Hg+2) ABC transporter, encoded by (kb|g.3574.peg.2107) or (kb|g.3574.peg.603) or (kb|g.3574.peg.1504) or (kb|g.3574.peg.1384).
- Sulfate [extracellular_0] + H+ [extracellular_0] <-> Sulfate [cytosol_0] + H+ [cytosol_0]. sulfate transport in via proton symport (EC 2.A.53.-.-), encoded by (kb|g.3574.peg.1047) or (kb|g.3574.peg.397).
- H+ [extracellular_0] + L-Lactate [extracellular_0] <-> H+ [cytosol_0] + L-Lactate [cytosol_0]. L-lactate reversible transport via proton symport, encoded by (kb|g.3574.peg.2740) or (kb|g.3574.peg.189) or (kb|g.3574.peg.1451) or (kb|g.3574.peg.1679).
- H+ [extracellular_0] + Palmitate [extracellular_0] <-> H+ [cytosol_0] + Palmitate [cytosol_0]. Hexadecanoate transport via proton symport, encoded by (kb|g.3574.peg.2475) or (kb|g.3574.peg.1523).
- H2O [cytosol_0] + ATP [cytosol_0] + L-alanylglycine [extracellular_0] -> ADP [cytosol_0] + Phosphate [cytosol_0] + H+ [cytosol_0] + L-alanylglycine [cytosol_0]. Dipeptide transport via ABC system (ala-gly) (EC 3.6.3.23, 3.A.1.5.-), encoded by ((kb|g.3574.peg.1532) or (kb|g.3574.peg.799)) or (kb|g.3574.peg.3347) or (kb|g.3574.peg.1990).
- H2O [cytosol_0] + ATP [cytosol_0] + Cbl [extracellular_0] -> ADP [cytosol_0] + Phosphate [cytosol_0] + H+ [cytosol_0] + Cbl [cytosol_0]. Cob(1)alamin transport via ABC system (EC 3.6.3.33), encoded by unknown gene and (kb|g.3574.peg.87) and (kb|g.3574.peg.927) and (kb|g.3574.peg.201).
- H+ [extracellular_0] + Nitrate [extracellular_0] <-> H+ [cytosol_0] + Nitrate [cytosol_0]. nitrate transport in via proton symport, encoded by kb|g.3574.peg.1505.
- 2 H+ [cytosol_0] + Nitrate [cytosol_0] + Ubiquinol-8 [cytosol_0] -> H2O [cytosol_0] + 2 H+ [extracellular_0] + Nitrite [cytosol_0] + Ubiquinone-8 [cytosol_0]. Nitrate reductase (Ubiquinol-8) (EC 1.7.99.4), encoded by unknown genes and (kb|g.3574.peg.3105) and unknown gene.
- H+ [extracellular_0] + Nitrite [extracellular_0] <-> H+ [cytosol_0] + Nitrite [cytosol_0]. nitrite transport in via proton symport, encoded by kb|g.3574.peg.1505.
- H+ [cytosol_0] + Na+ [extracellular_0] <-> H+ [extracellular_0] + Na+ [cytosol_0]. Proton sodium antiport, encoded by kb|g.3574.peg.2984.
- H2O [cytosol_0] + ATP [cytosol_0] + Gly-Met [extracellular_0] -> ADP [cytosol_0] + Phosphate [cytosol_0] + H+ [cytosol_0] + Gly-Met [cytosol_0]. Dipeptide transport via ABC system (gly-met) (EC 3.6.3.23, 3.A.1.5.-), encoded by ((kb|g.3574.peg.1532) or (kb|g.3574.peg.799)) or (kb|g.3574.peg.3347) or (kb|g.3574.peg.1990).
- H+ [extracellular_0] + Uracil [extracellular_0] <-> H+ [cytosol_0] + Uracil [cytosol_0]. Uracil ion-coupled transport (EC 2.A.40.-.-), encoded by kb|g.3574.peg.3143.
- H2O [cytosol_0] + ATP [cytosol_0] + Pb [cytosol_0] -> ADP [cytosol_0] + Phosphate [cytosol_0] + H+ [cytosol_0] + Pb [extracellular_0]. Lead (Pb+2) ABC transporter, encoded by (kb|g.3574.peg.2107) or (kb|g.3574.peg.603) or (kb|g.3574.peg.1504) or (kb|g.3574.peg.1384).
- Co2+ [cytosol_0] <-> Co2+ [extracellular_0]. cobalt transport in/out via permease (no H+), encoded by (kb|g.3574.peg.680) or (kb|g.3574.peg.2651).
- H2O [cytosol_0] + ATP [cytosol_0] + Gly-Phe [extracellular_0] -> ADP [cytosol_0] + Phosphate [cytosol_0] + Gly-Phe [cytosol_0]. Gly-Phe ABC transporters (EC 3.A.1.5.-), encoded by ((kb|g.3574.peg.1532) or (kb|g.3574.peg.799)) or (kb|g.3574.peg.3347) or (kb|g.3574.peg.1990).
- Urea [extracellular_0] <-> Urea [cytosol_0]. Urea transport via facilitate diffusion, encoded by unknown gene.
- H2O [cytosol_0] + ATP [cytosol_0] + Vitamin B12r [extracellular_0] -> ADP [cytosol_0] + Phosphate [cytosol_0] + H+ [cytosol_0] + Vitamin B12r [cytosol_0]. Cobalamin uptake in via ABC transport (EC 3.6.3.33), encoded by (kb|g.3574.peg.87) and (kb|g.3574.peg.927) and (kb|g.3574.peg.201).
- H2O [cytosol_0] + ATP [cytosol_0] + ala-L-Thr-L [extracellular_0] -> ADP [cytosol_0] + Phosphate [cytosol_0] + H+ [cytosol_0] + ala-L-Thr-L [cytosol_0]. Dipeptide transport via ABC system (ala-thr) (EC 3.A.1.5.-), encoded by ((kb|g.3574.peg.1532) or (kb|g.3574.peg.799)) or (kb|g.3574.peg.3347) or (kb|g.3574.peg.1990).
- H+ [extracellular_0] + Myristic acid [extracellular_0] <-> H+ [cytosol_0] + Myristic acid [cytosol_0]. Tetradecanoate transport via proton symport, encoded by (kb|g.3574.peg.2475) or (kb|g.3574.peg.1523).
- H2O [cytosol_0] + ATP [cytosol_0] + gly-pro-L [extracellular_0] -> ADP [cytosol_0] + Phosphate [cytosol_0] + H+ [cytosol_0] + gly-pro-L [cytosol_0]. Dipeptide transport via ABC system (gly-pro-L) (EC 3.A.1.5.-), encoded by ((kb|g.3574.peg.1532) or (kb|g.3574.peg.799)) or (kb|g.3574.peg.3347) or (kb|g.3574.peg.1990).
- H2O [cytosol_0] + ATP [cytosol_0] + L-Glutamate [extracellular_0] -> ADP [cytosol_0] + Phosphate [cytosol_0] + L-Glutamate [cytosol_0] + H+ [cytosol_0]. L-Glutamate-ABC transport (EC 3.6.3.21), encoded by unknown gene and (kb|g.3574.peg.2290) and unknown genes.
- H2O [cytosol_0] + ATP [cytosol_0] + fe3 [extracellular_0] -> ADP [cytosol_0] + Phosphate [cytosol_0] + H+ [cytosol_0] + fe3 [cytosol_0]. Fe3+-ABC transport (EC 3.6.3.30, 7.2.2.e), encoded by unknown gene.
- H2O [cytosol_0] -> H2O [extracellular_0]. H2Ot5, encoded by unknown gene.
- CO2 [extracellular_0] <-> CO2 [cytosol_0]. CO2 transport via diffusion, encoded by unknown gene.
- O2 [extracellular_0] <-> O2 [cytosol_0]. O2 transport via diffusion, encoded by unknown gene.
- dGTP [extracellular_0] -> dGTP [cytosol_0]. Dinucleoside transport (dGTP), encoded by unknown gene.
- H+ [extracellular_0] + Triphosphate [extracellular_0] -> H+ [cytosol_0] + Triphosphate [cytosol_0]. Tripolyphosphate transport in via proton symport, encoded by unknown gene.
- L-Arginine [extracellular_0] + H+ [extracellular_0] -> L-Arginine [cytosol_0] + H+ [cytosol_0]. ARGt2, encoded by unknown gene.
- CoA [extracellular_0] -> CoA [cytosol_0]. CoA transporter, encoded by unknown gene.
- GSH [extracellular_0] + H+ [extracellular_0] -> GSH [cytosol_0] + H+ [cytosol_0]. Glutathione transport via proton symport, encoded by unknown gene.
- octadecenoate [extracellular_0] -> octadecenoate [cytosol_0]. Octadecenoate (n-C18:1) transport in via uniport, encoded by unknown gene.
- H+ [extracellular_0] + Folate [extracellular_0] -> H+ [cytosol_0] + Folate [cytosol_0]. FOLt, encoded by unknown gene.
- NADP [extracellular_0] -> NADP [cytosol_0]. NADP transporter, encoded by unknown gene.
- Menaquinone 7 [extracellular_0] -> Menaquinone 7 [cytosol_0]. Menaquinone transport, encoded by unknown gene.
- Niacin [cytosol_0] -> Niacin [extracellular_0]. NACUP, encoded by unknown gene.
- fe3 [extracellular_0] -> fe3 [cytosol_0]. FE3t4, encoded by unknown gene.
- H2O [cytosol_0] + ATP [cytosol_0] + Heme [extracellular_0] -> ADP [cytosol_0] + Phosphate [cytosol_0] + Heme [cytosol_0] + H+ [cytosol_0]. Heme-ABC transport, encoded by unknown gene.
- H+ [extracellular_0] + Putrescine [extracellular_0] -> H+ [cytosol_0] + Putrescine [cytosol_0]. Putrescine transport in via proton symport, encoded by unknown gene.
- Pyridoxal [extracellular_0] -> Pyridoxal [cytosol_0]. Pyridoxal transport, encoded by unknown gene.
- H+ [extracellular_0] + Riboflavin [extracellular_0] -> H+ [cytosol_0] + Riboflavin [cytosol_0]. riboflavin transport in/out via proton symport, encoded by unknown gene.
- Zn2+ [extracellular_0] + H+ [cytosol_0] + K+ [cytosol_0] -> Zn2+ [cytosol_0] + H+ [extracellular_0] + K+ [extracellular_0]. ZN2t4, encoded by unknown gene.
- 4-Hydroxy-benzylalcohol [extracellular_0] -> 4-Hydroxy-benzylalcohol [cytosol_0]. transport of 4-hydroxybenzyl alcohol [extraorganism-cytosol](passive), encoded by unknown gene.
- Ca2+ [extracellular_0] + H+ [cytosol_0] -> Ca2+ [cytosol_0] + H+ [extracellular_0]. calcium transport in/out via proton antiporter (EC 2.A.19.-.-), encoded by unknown gene.
- dATP [extracellular_0] -> dATP [cytosol_0]. Dinucleoside transport (dATP), encoded by unknown gene.
- H+ [extracellular_0] + 4-Hydroxybenzoate [extracellular_0] -> H+ [cytosol_0] + 4-Hydroxybenzoate [cytosol_0]. 4-Hydroxybenzoate transport via proton symport, encoded by unknown gene.
- CMP [extracellular_0] + H+ [extracellular_0] -> CMP [cytosol_0] + H+ [cytosol_0]. CMP transport in/out via proton symport, encoded by unknown gene.
- GTP [extracellular_0] -> GTP [cytosol_0]. Nucleoside transport (GTP), encoded by unknown gene.
- N2 [cytosol_0] -> N2 [extracellular_0]. Nitrogen exchange, diffusion, encoded by unknown gene.
- L-Tryptophan [extracellular_0] + H+ [extracellular_0] -> L-Tryptophan [cytosol_0] + H+ [cytosol_0]. L-tryptophan transport in via proton symport (EC 2.A.3.1.-), encoded by unknown gene.
- H+ [extracellular_0] + Thiamine phosphate [extracellular_0] -> H+ [cytosol_0] + Thiamine phosphate [cytosol_0]. Trimetaphosphate transport in via proton symport, encoded by unknown gene.
- H2O [cytosol_0] + ATP [cytosol_0] + Cobinamide [extracellular_0] -> ADP [cytosol_0] + Phosphate [cytosol_0] + H+ [cytosol_0] + Cobinamide [cytosol_0]. Cobinamide transport via ABC system (EC 7.6.2.g), encoded by unknown gene.
- H2 [extracellular_0] -> H2 [cytosol_0]. hydrogen transport, encoded by unknown gene.
- 2 H+ [cytosol_0] + H2 [cytosol_0] + 2-Demethylmenaquinone 8 [cytosol_0] -> 2 H+ [extracellular_0] + 2-Demethylmenaquinol 8 [cytosol_0]. Hydrogenase (Demethylmenaquinone-8: 2 protons) (EC 1.18.99.1), encoded by ((kb|g.3574.peg.2862) or (kb|g.3574.peg.410)) and (kb|g.3574.peg.211).
- 2 H+ [cytosol_0] + H2 [cytosol_0] + Menaquinone 8 [cytosol_0] -> 2 H+ [extracellular_0] + Menaquinol 8 [cytosol_0]. Hydrogenase (menaquinone8: 2 protons) (EC 1.18.99.1), encoded by ((kb|g.3574.peg.2862) or (kb|g.3574.peg.410)) and (kb|g.3574.peg.211).
- 0.5 O2 [cytosol_0] + 2 H+ [cytosol_0] + Menaquinol 8 [cytosol_0] -> H2O [cytosol_0] + 2 H+ [extracellular_0] + Menaquinone 8 [cytosol_0]. cytochrome oxidase bd (menaquinol-8: 2 protons), encoded by (kb|g.3574.peg.1718) or (kb|g.3574.peg.1818).
- 2 H+ [cytosol_0] + H2 [cytosol_0] + Ubiquinone-8 [cytosol_0] -> 2 H+ [extracellular_0] + Ubiquinol-8 [cytosol_0]. hydrogenase (ubiquinone-8: 2 protons) (EC 1.18.99.1), encoded by (((kb|g.3574.peg.2862) or (kb|g.3574.peg.410)) and (kb|g.3574.peg.211)) or ((kb|g.3574.peg.1718) and unknown genes.
- TTP [extracellular_0] -> TTP [cytosol_0]. dTTP reversible uniport, encoded by unknown gene.
- Lanosterol [extracellular_0] -> Lanosterol [cytosol_0]. ATP-dependent permease AUS1, encoded by unknown gene.
- S-Adenosyl-L-methionine [extracellular_0] + H+ [extracellular_0] -> S-Adenosyl-L-methionine [cytosol_0] + H+ [cytosol_0]. S-adenosyl-L-methionine transport in via proton symport, encoded by unknown gene.
- H+ [cytosol_0] + Spermidine [extracellular_0] -> H+ [extracellular_0] + Spermidine [cytosol_0]. spermidine transport out via proton antiport, encoded by unknown gene.
- Mg [cytosol_0] <-> Mg [extracellular_0]. magnesium transport in/out via permease (no H+) (EC 1.A.35.-.-), encoded by (kb|g.3574.peg.680) or (kb|g.3574.peg.2651).
- H2O [cytosol_0] + ATP [cytosol_0] + Mg [extracellular_0] <-> ADP [cytosol_0] + Phosphate [cytosol_0] + H+ [cytosol_0] + Mg [cytosol_0]. magnesium transport via ABC system (EC 3.6.3.2, 7.2.2.m), encoded by unknown gene.
- H2O [cytosol_0] + ATP [cytosol_0] + Cu2+ [extracellular_0] <-> ADP [cytosol_0] + Phosphate [cytosol_0] + Cu2+ [cytosol_0] + H+ [cytosol_0]. Copper transport via ABC system, encoded by (kb|g.3574.peg.2107) or (kb|g.3574.peg.603) or (kb|g.3574.peg.1504) or (kb|g.3574.peg.1384).
- H2O [cytosol_0] + ATP [cytosol_0] + Cu2+ [cytosol_0] <-> ADP [cytosol_0] + Phosphate [cytosol_0] + Cu2+ [extracellular_0] + H+ [cytosol_0]. Copper export via ATPase (EC 3.6.3.-, 3.6.3.4, 3.A.3.-.-), encoded by (kb|g.3574.peg.2107) or (kb|g.3574.peg.603) or (kb|g.3574.peg.1504) or (kb|g.3574.peg.1384).

Genes: kb|g.3574.peg.1532, kb|g.3574.peg.799, kb|g.3574.peg.3347, kb|g.3574.peg.1990, kb|g.3574.peg.148, kb|g.3574.peg.2620, kb|g.3574.peg.2109, kb|g.3574.peg.969, kb|g.3574.peg.416, kb|g.3574.peg.2308, kb|g.3574.peg.2885, kb|g.3574.peg.38, kb|g.3574.peg.770, kb|g.3574.peg.2297, kb|g.3574.peg.967, kb|g.3574.peg.2359, kb|g.3574.peg.2964, kb|g.3574.peg.2517, kb|g.3574.peg.283, kb|g.3574.peg.805, kb|g.3574.peg.768, kb|g.3574.peg.2425, kb|g.3574.peg.158, kb|g.3574.peg.2489, kb|g.3574.peg.680, kb|g.3574.peg.2651, kb|g.3574.peg.87, kb|g.3574.peg.927, kb|g.3574.peg.201, kb|g.3574.peg.1509, kb|g.3574.peg.1182, kb|g.3574.peg.3462, kb|g.3574.peg.1457, kb|g.3574.peg.1544, kb|g.3574.peg.1765, kb|g.3574.peg.1808, kb|g.3574.peg.1652, kb|g.3574.peg.1575, kb|g.3574.peg.1718, kb|g.3574.peg.1818, kb|g.3574.peg.657, kb|g.3574.peg.209, kb|g.3574.peg.781, kb|g.3574.peg.486, kb|g.3574.peg.572, kb|g.3574.peg.562, kb|g.3574.peg.769, kb|g.3574.peg.419, kb|g.3574.peg.426, kb|g.3574.peg.829, kb|g.3574.peg.911, kb|g.3574.peg.710, kb|g.3574.peg.1911, kb|g.3574.peg.278, kb|g.3574.peg.1464, kb|g.3574.peg.1456, kb|g.3574.peg.2065, kb|g.3574.peg.3282, kb|g.3574.peg.3227, kb|g.3574.peg.3130, kb|g.3574.peg.5, kb|g.3574.peg.918, kb|g.3574.peg.512, kb|g.3574.peg.3003, kb|g.3574.peg.3124, kb|g.3574.peg.1764, kb|g.3574.peg.800, kb|g.3574.peg.3463, kb|g.3574.peg.3235, kb|g.3574.peg.930, kb|g.3574.peg.2862, kb|g.3574.peg.410, kb|g.3574.peg.211, kb|g.3574.peg.110, kb|g.3574.peg.981, kb|g.3574.peg.2979, kb|g.3574.peg.2720, kb|g.3574.peg.2900, kb|g.3574.peg.2290, kb|g.3574.peg.281, kb|g.3574.peg.2514, kb|g.3574.peg.2329, kb|g.3574.peg.3169, kb|g.3574.peg.2475, kb|g.3574.peg.1523, kb|g.3574.peg.2845, kb|g.3574.peg.1130, kb|g.3574.peg.1885, kb|g.3574.peg.1747, kb|g.3574.peg.121, kb|g.3574.peg.37, kb|g.3574.peg.487, kb|g.3574.peg.2498, kb|g.3574.peg.626, kb|g.3574.peg.975, kb|g.3574.peg.133, kb|g.3574.peg.1296, kb|g.3574.peg.2107, kb|g.3574.peg.603, kb|g.3574.peg.1504, kb|g.3574.peg.1384, kb|g.3574.peg.1047, kb|g.3574.peg.397, kb|g.3574.peg.2740, kb|g.3574.peg.189, kb|g.3574.peg.1451, kb|g.3574.peg.1679, kb|g.3574.peg.1505, kb|g.3574.peg.2984, kb|g.3574.peg.3143, kb|g.3574.peg.2461, kb|g.3574.peg.3105